Pinene, camphor and geraniol degradation - Staphylococcus aureus subsp. aureus JH9 (MRSA/VISA)
KEGG pathway saj00907
Organism: Staphylococcus aureus subsp. aureus JH9 (MRSA/VISA) (Prokaryotes > Bacteria > Bacilli > Staphylococcus)
Projected from a reference pathway through KEGG orthologs, so not all of it need apply to this organism.
Class: Metabolism > Metabolism of terpenoids and polyketides

Reactions:
* 7-Methyl-3-oxo-6-octenoyl-CoA => 5-Methylhex-4-enoyl-CoA. 7-Methyl-3-oxo-6-octenoyl-CoA + CoA <=> 5-Methylhex-4-enoyl-CoA + Acetyl-CoA (R08091, EC 2.3.1.16). Catalysed by acetyl-CoA acyltransferase: SaurJH9_0215.
* 5-Methyl-3-oxo-4-hexenoyl-CoA => 3-Methylcrotonyl-CoA. 5-Methyl-3-oxo-4-hexenoyl-CoA + CoA <=> 3-Methylcrotonyl-CoA + Acetyl-CoA (R08095, EC 2.3.1.16). Catalysed by acetyl-CoA acyltransferase: SaurJH9_0215.
